Glutathione metabolism in Yarrowia lipolytica
Subsystem of Genome-scale model of Yarrowia lipolytica W29 (Wheeldon-Lab/iyali26_gem), a genome-scale metabolic model of Yarrowia lipolytica. It holds 11 reactions and 11 genes.

1. 5-oxo-L-proline amidohydrolase (ATP-hydrolysing), EC 3.5.2.9
   2 H2O + ATP + 5-oxoproline → phosphate + L-glutamate + ADP  (cytoplasm)
   Genes: YALI1_E03039g [YALI1E03039g]
   Rhea 10348, 10349; KEGG R00251; MetaNetX MNXR138674

2. gamma-glutamylcysteine synthetase, EC 6.3.2.2
   L-glutamate + ATP + L-cysteine → H+_p+1 + phosphate + ADP + L-gamma-glutamyl-L-cysteine  (cytoplasm)
   Genes: YALI1_E35520g [YALI1E35520g]
   Rhea 13285, 13286; KEGG R00894; MetaNetX MNXR100074

3. glutathione oxidoreductase, EC 1.8.1.7
   H+_p+1 + NADPH + glutathione disulfide → NADP(+) + 2 glutathione  (cytoplasm)
   Genes: YALI1_B17838g [YALI1B17838g] or (YALI1_C06951g [YALI1C06951g] and YALI1_E21406g [YALI1E21406g])
   Rhea 11740, 11741; KEGG R00115; MetaNetX MNXR100098

4. g-glutamyltransferase, EC 2.3.2.2
   L-alanine + glutathione → L-cysteinylglycine + L-gamma-glutamyl-L-alanine  (cytoplasm)
   Genes: YALI1_C15945g [YALI1C15945g]
   MetaNetX MNXR145135

5. glutathione gamma-glutamylaminopeptidase, EC 3.4.19.13
   H2O + glutathione ⇌ L-glutamate + L-cysteinylglycine  (cytoplasm)
   Genes: YALI1_C15945g [YALI1C15945g] or YALI1_C28621g [YALI1C28621g]
   Rhea 28807, 28808; KEGG R00494; MetaNetX MNXR100136

6. glutathione peridoxase, EC 1.11.1.9
   hydrogen peroxide + 2 glutathione ⇌ 2 H2O + glutathione disulfide  (cytoplasm)
   Genes: YALI1_C06951g [YALI1C06951g] or YALI1_E02906g [YALI1E02906g]
   Rhea 16833, 16834; KEGG R00274; MetaNetX MNXR100446

7. glutathione gamma-glutamylaminopeptidase
   H2O + glutathione → L-glutamate + Cys-Gly  (cytoplasm)
   Genes: YALI1_C15945g [YALI1C15945g] or YALI1_C28621g [YALI1C28621g]
   Rhea 28807, 28808; KEGG R00494; MetaNetX MNXR100136

8. L-cysteinylglycine dipeptidase
   H2O + Cys-Gly ⇌ L-glycine + L-cysteine  (cytoplasm)
   Genes: YALI1_F23706g [YALI1F23706g]
   Rhea 28783, 28784; KEGG R00899; MetaNetX MNXR95828

9. glutathione synthetase, EC 6.3.2.3
   ATP + L-glycine + L-gamma-glutamyl-L-cysteine → phosphate + ADP + glutathione  (cytoplasm)
   Genes: YALI1_C25029g [YALI1C25029g]
   Rhea 13557, 13558; KEGG R00497; MetaNetX MNXR100450

10. glutathione oxidoreductase, EC 1.8.1.7
   H+_p+1 + NADPH + glutathione disulfide → NADP(+) + 2 glutathione  (mitochondria)
   Genes: YALI1_E21406g [YALI1E21406g] and YALI1_F28092g [YALI1F28092g]
   Rhea 11740, 11741; KEGG R00115; MetaNetX MNXR100098

11. glutathione peroxidase, mitochondria, EC 1.11.1.9
   hydrogen peroxide + 2 glutathione ⇌ 2 H2O + glutathione disulfide  (mitochondria)
   Genes: YALI1_F28092g [YALI1F28092g]
   MetaNetX MNXR157924